A KEGG organism pathway
Organism: Sphingomonas taxi (Prokaryotes > Bacteria > Alphaproteobacteria > Sphingomonas) (part 1 of 2)
Derived from the reference map by orthology, which does not show that the pathway is active here.

[Reaction sequence 1]
(1) beta-D-Glucose 6-phosphate <=> D-Glucono-1,5-lactone 6-phosphate. beta-D-Glucose 6-phosphate + NADP+ <=> D-Glucono-1,5-lactone 6-phosphate + NADPH + H+ (R02736, EC 1.1.1.363, 1.1.1.49). Catalysed by glucose-6-phosphate 1-dehydrogenase: MC45_04305. Alternatively: beta-D-Glucose 6-phosphate + NAD+ <=> D-Glucono-1,5-lactone 6-phosphate + NADH + H+ (R10907, EC 1.1.1.363). Catalysed by glucose-6-phosphate 1-dehydrogenase: MC45_04305.
(2) D-Glucono-1,5-lactone 6-phosphate <=> 6-Phospho-D-gluconate. D-Glucono-1,5-lactone 6-phosphate + H2O <=> 6-Phospho-D-gluconate (R02035, EC 3.1.1.31). Catalysed by 6-phosphogluconolactonase: MC45_04310; 6-phosphogluconolactonase: MC45_07875.
(3) 6-Phospho-D-gluconate <=> D-Ribulose 5-phosphate. 6-Phospho-D-gluconate + NADP+ <=> D-Ribulose 5-phosphate + CO2 + NADPH + H+ (R01528, EC 1.1.1.44). Catalysed by 6-phosphogluconate dehydrogenase: MC45_05770. Alternatively: 6-Phospho-D-gluconate + NAD+ <=> D-Ribulose 5-phosphate + CO2 + NADH + H+ (R10221, EC 1.1.1.343). Catalysed by 6-phosphogluconate dehydrogenase: MC45_05770.
(4) D-Ribulose 5-phosphate <=> D-Xylulose 5-phosphate (R01529, EC 5.1.3.1). Catalysed by ribulose-phosphate 3-epimerase: MC45_13690.
(5) From the product of step 3: D-Ribulose 5-phosphate <=> D-Ribose 5-phosphate. D-Ribose 5-phosphate <=> D-Ribulose 5-phosphate (R01056, EC 5.3.1.6). Catalysed by ribose 5-phosphate isomerase A: MC45_05785; ribose 5-phosphate isomerase B: MC45_12810.
(6) D-Ribose 5-phosphate + D-Xylulose 5-phosphate <=> Sedoheptulose 7-phosphate + D-Glyceraldehyde 3-phosphate. Sedoheptulose 7-phosphate + D-Glyceraldehyde 3-phosphate <=> D-Ribose 5-phosphate + D-Xylulose 5-phosphate (R01641, EC 2.2.1.1). Catalysed by transketolase: MC45_05780.
(7) Sedoheptulose 7-phosphate + D-Glyceraldehyde 3-phosphate <=> D-Erythrose 4-phosphate + D-Fructose 6-phosphate (R08575, EC 2.2.1.2). Catalysed by transaldolase: MC45_05775.
(8) D-Erythrose 4-phosphate + D-Xylulose 5-phosphate <=> D-Fructose 6-phosphate + D-Glyceraldehyde 3-phosphate. D-Fructose 6-phosphate + D-Glyceraldehyde 3-phosphate <=> D-Erythrose 4-phosphate + D-Xylulose 5-phosphate (R01067, EC 2.2.1.1). Catalysed by transketolase: MC45_05780.
(9) D-Fructose 6-phosphate <=> alpha-D-Glucose 6-phosphate. alpha-D-Glucose 6-phosphate <=> D-Fructose 6-phosphate (R13199, EC 5.3.1.9). Catalysed by glucose-6-phosphate isomerase: MC45_11185.
(10) alpha-D-Glucose 6-phosphate <=> beta-D-Glucose 6-phosphate (R02739, EC 5.3.1.9). Catalysed by glucose-6-phosphate isomerase: MC45_11185.

[Reaction sequence 2]
(1) beta-D-Glucose 6-phosphate <=> D-Glucono-1,5-lactone 6-phosphate. Reaction R02736 (MC45_04305), as in step 1 of reaction sequence 1.
(2) D-Glucono-1,5-lactone 6-phosphate <=> 6-Phospho-D-gluconate. Reaction R02035 (MC45_04310, MC45_07875), as in step 2 of reaction sequence 1.
(3) 6-Phospho-D-gluconate <=> 2-Dehydro-3-deoxy-6-phospho-D-gluconate. 6-Phospho-D-gluconate <=> 2-Dehydro-3-deoxy-6-phospho-D-gluconate + H2O (R02036, EC 4.2.1.12). Catalysed by phosphogluconate dehydratase: MC45_04315.
(4) 2-Dehydro-3-deoxy-6-phospho-D-gluconate <=> D-Glyceraldehyde 3-phosphate + Pyruvate (R05605, EC 4.1.2.14). Catalysed by 2-dehydro-3-deoxyphosphogluconate aldolase / (4S)-4-hydroxy-2-oxoglutarate aldolase: MC45_04325.

[Reaction sequence 3]
(1) Nitrate <=> Nitrite. Nitrite + Acceptor + H2O <=> Nitrate + Reduced acceptor (R00798, EC 1.7.99.-). Catalysed by assimilatory nitrate reductase catalytic subunit: MC45_04495.
(2) Nitrite <=> Ammonia. Ammonia + 3 NAD+ + 2 H2O <=> Nitrite + 3 NADH + 3 H+ (R00787, EC 1.7.1.4). Catalysed by nitrite reductase [NAD(P)H] small subunit: MC45_04490; nitrite reductase [NAD(P)H] large subunit: MC45_04485. Alternatively: Ammonia + 3 NADP+ + 2 H2O <=> Nitrite + 3 NADPH + 3 H+ (R00789, EC 1.7.1.4). Catalysed by nitrite reductase [NAD(P)H] small subunit: MC45_04490; nitrite reductase [NAD(P)H] large subunit: MC45_04485.

[Reaction sequence 4]
(1) Phosphoenolpyruvate + CO2 <=> Oxaloacetate. Orthophosphate + Oxaloacetate <=> H2O + Phosphoenolpyruvate + CO2 (R00345, EC 4.1.1.31). Catalysed by phosphoenolpyruvate carboxylase: MC45_13940.
(2) Oxaloacetate <=> (S)-Malate. (S)-Malate + NAD+ <=> Oxaloacetate + NADH + H+ (R00342, EC 1.1.1.37). Catalysed by malate dehydrogenase: MC45_03530.

[Reaction sequence 5]
(1) (S)-Malate <=> Pyruvate + CO2. (S)-Malate + NADP+ <=> Pyruvate + CO2 + NADPH + H+ (R00216, EC 1.1.1.40). Catalysed by malate dehydrogenase (oxaloacetate-decarboxylating)(NADP+): MC45_10885.
(2) Pyruvate <=> Phosphoenolpyruvate. ATP + Pyruvate + Orthophosphate <=> AMP + Phosphoenolpyruvate + Diphosphate (R00206, EC 2.7.9.1). Catalysed by pyruvate, orthophosphate dikinase: MC45_10650.

[Reaction sequence 6 (genes listed for only part of it)]
(1) CO2 + D-Ribulose 1,5-bisphosphate <=> 3-Phospho-D-glycerate. Reaction R00024. No gene is listed for this step.
(2) 3-Phospho-D-glycerate <=> 3-Phospho-D-glyceroyl phosphate. ATP + 3-Phospho-D-glycerate <=> ADP + 3-Phospho-D-glyceroyl phosphate (R01512, EC 2.7.2.3). Catalysed by phosphoglycerate kinase: pgk (MC45_05105).
(3) 3-Phospho-D-glyceroyl phosphate <=> D-Glyceraldehyde 3-phosphate. D-Glyceraldehyde 3-phosphate + Orthophosphate + NAD+ <=> 3-Phospho-D-glyceroyl phosphate + NADH + H+ (R01061, EC 1.2.1.12). Catalysed by glyceraldehyde 3-phosphate dehydrogenase (phosphorylating): gapA (MC45_05115).
(4) D-Glyceraldehyde 3-phosphate <=> Glycerone phosphate (R01015, EC 5.3.1.1). Catalysed by triosephosphate isomerase (TIM): MC45_04850.
(5) D-Glyceraldehyde 3-phosphate + Glycerone phosphate <=> D-Fructose 1,6-bisphosphate. D-Fructose 1,6-bisphosphate <=> Glycerone phosphate + D-Glyceraldehyde 3-phosphate (R01068, EC 4.1.2.13). Catalysed by fructose-bisphosphate aldolase, class I: MC45_05085.
(6) D-Fructose 1,6-bisphosphate <=> D-Fructose 6-phosphate. D-Fructose 1,6-bisphosphate + H2O <=> D-Fructose 6-phosphate + Orthophosphate (R00762, EC 3.1.3.11). Catalysed by fructose-1,6-bisphosphatase II / sedoheptulose-1,7-bisphosphatase: glpX (MC45_06950).
(7) D-Fructose 6-phosphate + D-Glyceraldehyde 3-phosphate <=> D-Erythrose 4-phosphate + D-Xylulose 5-phosphate. Reaction R01067 (MC45_05780), as in step 8 of reaction sequence 1.
(8) D-Erythrose 4-phosphate + Glycerone phosphate <=> Sedoheptulose 1,7-bisphosphate. Sedoheptulose 1,7-bisphosphate <=> Glycerone phosphate + D-Erythrose 4-phosphate (R01829, EC 4.1.2.13). Catalysed by fructose-bisphosphate aldolase, class I: MC45_05085.
(9) From the product of step 7: D-Erythrose 4-phosphate + D-Fructose 6-phosphate <=> Sedoheptulose 7-phosphate + D-Glyceraldehyde 3-phosphate. Reaction R08575 (MC45_05775), as in step 7 of reaction sequence 1.
(10) From the product of step 8: Sedoheptulose 1,7-bisphosphate <=> Sedoheptulose 7-phosphate. Sedoheptulose 1,7-bisphosphate + H2O <=> Sedoheptulose 7-phosphate + Orthophosphate (R01845, EC 3.1.3.11, 3.1.3.37). Catalysed by fructose-1,6-bisphosphatase II / sedoheptulose-1,7-bisphosphatase: glpX.
(11) Sedoheptulose 7-phosphate + D-Glyceraldehyde 3-phosphate <=> D-Ribose 5-phosphate + D-Xylulose 5-phosphate. Reaction R01641 (MC45_05780), as in step 6 of reaction sequence 1.
(12) D-Ribose 5-phosphate <=> D-Ribulose 5-phosphate. Reaction R01056 (MC45_05785, MC45_12810), as in step 5 of reaction sequence 1.
(13) From the product of step 11: D-Xylulose 5-phosphate <=> D-Ribulose 5-phosphate. Reaction R01529 (MC45_13690), as in step 4 of reaction sequence 1.
(14) D-Ribulose 5-phosphate <=> D-Ribulose 1,5-bisphosphate. Reaction R01523. No gene is listed for this step.

[Reaction sequence 7 (genes listed for only part of it)]
(1) Acetyl-CoA <=> Pyruvate. Reaction R01196 or R10866. No gene is listed for this step.
(2) Pyruvate <=> Phosphoenolpyruvate. Reaction R00206 (MC45_10650), as in step 2 of reaction sequence 5.
(3) Phosphoenolpyruvate <=> Oxaloacetate. Reaction R00345 (MC45_13940), as in step 1 of reaction sequence 4.
(4) Oxaloacetate <=> (S)-Malate. Reaction R00342 (MC45_03530), as in step 2 of reaction sequence 4.
(5) (S)-Malate <=> Fumarate. (S)-Malate <=> Fumarate + H2O (R01082, EC 4.2.1.2). Catalysed by fumarate hydratase, class I: MC45_12220; fumarate hydratase, class II: MC45_10755.
(6) Fumarate <=> Succinate. Quinone + Succinate <=> Hydroquinone + Fumarate (R02164, EC 1.3.5.1). Catalysed by succinate dehydrogenase flavoprotein subunit: MC45_11010; succinate dehydrogenase iron-sulfur subunit: MC45_03545; succinate dehydrogenase cytochrome b subunit: MC45_11020; succinate dehydrogenase membrane anchor subunit: MC45_11015.
(7) Succinate <=> Succinyl-CoA. ATP + Succinate + CoA <=> ADP + Orthophosphate + Succinyl-CoA (R00405, EC 6.2.1.5). Catalysed by succinyl-CoA synthetase alpha subunit: MC45_03520; succinyl-CoA synthetase beta subunit: sucC (MC45_13560).
(8) Succinyl-CoA <=> 2-Oxoglutarate. Reaction R01197. No gene is listed for this step.
(9) 2-Oxoglutarate <=> Isocitrate. Isocitrate + NADP+ <=> 2-Oxoglutarate + CO2 + NADPH + H+ (R00267, EC 1.1.1.42). Catalysed by isocitrate dehydrogenase: MC45_04195.
(10) Isocitrate <=> cis-Aconitate. Isocitrate <=> cis-Aconitate + H2O (R01900, EC 4.2.1.3). Catalysed by aconitate hydratase: MC45_05855.
(11) cis-Aconitate <=> Citrate. Citrate <=> cis-Aconitate + H2O (R01325, EC 4.2.1.3). Catalysed by aconitate hydratase: MC45_05855.
(12) Citrate <=> (3S)-Citryl-CoA. Reaction R01322. No gene is listed for this step.
(13) (3S)-Citryl-CoA <=> Oxaloacetate + Acetyl-CoA. Reaction R00354. No gene is listed for this step.

[Reaction sequence 8 (genes listed for only part of it)]
(1) Oxaloacetate + Propanoyl-CoA <=> 2-Methylcitrate. Reaction R00931. No gene is listed for this step.
(2) 2-Methylcitrate <=> 2-Methyl-trans-aconitate. Reaction R11263. No gene is listed for this step.
(3) 2-Methyl-trans-aconitate <=> (Z)-But-2-ene-1,2,3-tricarboxylate. Reaction R11264. No gene is listed for this step.
(4) (Z)-But-2-ene-1,2,3-tricarboxylate <=> (2S,3R)-3-Hydroxybutane-1,2,3-tricarboxylate. (2S,3R)-3-Hydroxybutane-1,2,3-tricarboxylate <=> (Z)-But-2-ene-1,2,3-tricarboxylate + H2O (R04425, EC 4.2.1.99). Catalysed by aconitate hydratase A / 2-methylisocitrate dehydratase: MC45_05855.
(5) (2S,3R)-3-Hydroxybutane-1,2,3-tricarboxylate <=> Succinate. (2S,3R)-3-Hydroxybutane-1,2,3-tricarboxylate <=> Pyruvate + Succinate (R00409, EC 4.1.3.30). Catalysed by isocitrate/methylisocitrate lyase: MC45_11490.
(6) Succinate <=> Fumarate. Reaction R02164 (MC45_11010, MC45_03545, MC45_11020, MC45_11015), as in step 6 of reaction sequence 7.
(7) Fumarate <=> (S)-Malate. Reaction R01082 (MC45_12220, MC45_10755), as in step 5 of reaction sequence 7.
(8) (S)-Malate <=> Oxaloacetate. Reaction R00342 (MC45_03530), as in step 2 of reaction sequence 4. Alternatively: (S)-Malate + Quinone <=> Oxaloacetate + Hydroquinone (R00361, EC 1.1.5.4). Catalysed by malate dehydrogenase (quinone): MC45_16860.

[Reaction sequence 9]
(1) Sulfate <=> Adenylyl sulfate. ATP + Sulfate <=> Diphosphate + Adenylyl sulfate (R00529, EC 2.7.7.4). Catalysed by bifunctional enzyme CysN/CysC: MC45_02385; sulfate adenylyltransferase subunit 2: MC45_02390.
(2) Adenylyl sulfate <=> 3'-Phosphoadenylyl sulfate. ATP + Adenylyl sulfate <=> ADP + 3'-Phosphoadenylyl sulfate (R00509, EC 2.7.1.25). Catalysed by bifunctional enzyme CysN/CysC: MC45_02385.
(3) 3'-Phosphoadenylyl sulfate <=> Sulfite. Thioredoxin + 3'-Phosphoadenylyl sulfate <=> Thioredoxin disulfide + Sulfite + Adenosine 3',5'-bisphosphate (R02021, EC 1.8.4.8). Catalysed by phosphoadenosine phosphosulfate reductase: MC45_07065.
(4) Sulfite <=> Hydrogen sulfide. Hydrogen sulfide + 3 NADP+ + 3 H2O <=> Sulfite + 3 NADPH + 3 H+ (R00858, EC 1.8.1.2). Catalysed by sulfite reductase (NADPH) hemoprotein beta-component: MC45_07055.

[Reaction sequence 10 (genes listed for only part of it)]
(1) D-Galacturonate <=> D-Tagaturonate (R01983, EC 5.3.1.12). Catalysed by glucuronate isomerase: MC45_15225.
(2) D-Tagaturonate <=> D-Altronate. Reaction R02555. No gene is listed for this step.
(3) D-Altronate <=> 2-Dehydro-3-deoxy-D-gluconate. D-Altronate <=> 2-Dehydro-3-deoxy-D-gluconate + H2O (R01540, EC 4.2.1.7). Catalysed by altronate dehydratase large subunit: MC45_15690.
(4) 2-Dehydro-3-deoxy-D-gluconate <=> 2-Dehydro-3-deoxy-6-phospho-D-gluconate. ATP + 2-Dehydro-3-deoxy-D-gluconate <=> ADP + 2-Dehydro-3-deoxy-6-phospho-D-gluconate (R01541, EC 2.7.1.45). Catalysed by 2-dehydro-3-deoxygluconokinase: MC45_15230.
(5) 2-Dehydro-3-deoxy-6-phospho-D-gluconate <=> Pyruvate + D-Glyceraldehyde 3-phosphate. Reaction R05605 (MC45_04325), as in step 4 of reaction sequence 2.

[Reaction sequence 11 (genes listed for only part of it)]
(1) S,S-Dimethyl-beta-propiothetin <=> 3-(Methylthio)propanoate. Reaction R10333. No gene is listed for this step.
(2) 3-(Methylthio)propanoate <=> 3-(Methylthio)propanoyl-CoA. ATP + 3-(Methylthio)propanoate + CoA <=> AMP + Diphosphate + 3-(Methylthio)propanoyl-CoA (R10820, EC 6.2.1.44). Catalysed by 3-(methylthio)propionyl---CoA ligase: MC45_01505.
(3) 3-(Methylthio)propanoyl-CoA <=> 3-(Methylthio)acryloyl-CoA. 3-(Methylthio)propanoyl-CoA + Acceptor <=> 3-(Methylthio)acryloyl-CoA + Reduced acceptor (R11130, EC 1.3.99.41). Catalysed by 3-(methylsulfanyl)propanoyl-CoA dehydrogenase: MC45_02480, MC45_13210.
(4) 3-(Methylthio)acryloyl-CoA <=> Methanethiol + Acetaldehyde. Reaction R10936. No gene is listed for this step.

[Further reactions]
  Acetyl-CoA <=> Malonyl-CoA. ATP + Acetyl-CoA + HCO3- <=> ADP + Orthophosphate + Malonyl-CoA (R00742, EC 6.4.1.2). Catalysed by acetyl-CoA carboxylase, biotin carboxylase subunit: MC45_05735; acetyl-CoA carboxylase carboxyl transferase subunit alpha: MC45_02290; acetyl-CoA carboxylase carboxyl transferase subunit beta: MC45_03635; acetyl-CoA carboxylase biotin carboxyl carrier protein: MC45_05730.
  3-Hydroxypropionyl-CoA <=> Propenoyl-CoA. 3-Hydroxypropionyl-CoA <=> Propenoyl-CoA + H2O (R03045, EC 4.2.1.17). Catalysed by enoyl-CoA hydratase: MC45_09770.
  Propanoyl-CoA <=> (S)-Methylmalonyl-CoA. ATP + Propanoyl-CoA + HCO3- <=> ADP + Orthophosphate + (S)-Methylmalonyl-CoA (R01859, EC 6.4.1.3). Catalysed by propionyl-CoA carboxylase alpha subunit: MC45_14180; propionyl-CoA carboxylase beta subunit: MC45_14150.
  (S)-Methylmalonyl-CoA <=> (R)-Methylmalonyl-CoA. (R)-Methylmalonyl-CoA <=> (S)-Methylmalonyl-CoA (R02765, EC 5.1.99.1). Catalysed by methylmalonyl-CoA/ethylmalonyl-CoA epimerase: MC45_14165.
  (R)-Methylmalonyl-CoA <=> Succinyl-CoA (R00833, EC 5.4.99.2). Catalysed by methylmalonyl-CoA mutase: MC45_14170.
  Crotonoyl-CoA <=> (S)-3-Hydroxybutanoyl-CoA. (S)-3-Hydroxybutanoyl-CoA <=> Crotonoyl-CoA + H2O (R03026, EC 4.2.1.17). Catalysed by enoyl-CoA hydratase: MC45_09770.
  (S)-3-Hydroxybutanoyl-CoA <=> Acetoacetyl-CoA. (S)-3-Hydroxybutanoyl-CoA + NAD+ <=> Acetoacetyl-CoA + NADH + H+ (R01975, EC 1.1.1.35). Catalysed by 3-hydroxyacyl-CoA dehydrogenase: MC45_00690, MC45_05165.
  Acetoacetyl-CoA <=> Acetyl-CoA. 2 Acetyl-CoA <=> CoA + Acetoacetyl-CoA (R00238, EC 2.3.1.16, 2.3.1.9). Catalysed by acetyl-CoA C-acetyltransferase: MC45_06870, MC45_06975, MC45_10320, MC45_16575; acetyl-CoA acyltransferase: MC45_06870, MC45_00695.
  2-Hydroxymuconate <=> gamma-Oxalocrotonate (R03966, EC 5.3.2.6). Catalysed by 4-oxalocrotonate tautomerase: MC45_11290.
  2-Hydroxy-5-methyl-cis,cis-muconate <=> 2-Oxo-5-methyl-cis-muconate (R05389, EC 5.3.2.6). Catalysed by 4-oxalocrotonate tautomerase: MC45_11290.
  Acetoacetyl-CoA <=> (R)-3-Hydroxybutanoyl-CoA. (R)-3-Hydroxybutanoyl-CoA + NADP+ <=> Acetoacetyl-CoA + NADPH + H+ (R01977, EC 1.1.1.36). Catalysed by acetoacetyl-CoA reductase: MC45_13895.
  (2S)-Ethylmalonyl-CoA <=> (2R)-Ethylmalonyl-CoA (R09979, EC 5.1.99.1). Catalysed by methylmalonyl-CoA/ethylmalonyl-CoA epimerase: MC45_14165.
  Oxaloacetate + Acetyl-CoA <=> Citrate. Citrate + CoA <=> Acetyl-CoA + H2O + Oxaloacetate (R00351, EC 2.3.3.1). Catalysed by citrate synthase: gltA (MC45_04910).
  Isocitrate <=> Oxalosuccinate. Isocitrate + NADP+ <=> Oxalosuccinate + NADPH + H+ (R01899, EC 1.1.1.42). Catalysed by isocitrate dehydrogenase: MC45_04195.
  Oxalosuccinate <=> 2-Oxoglutarate. Oxalosuccinate <=> 2-Oxoglutarate + CO2 (R00268, EC 1.1.1.42). Catalysed by isocitrate dehydrogenase: MC45_04195.
  2-Oxoglutarate <=> L-Glutamate. L-Glutamate + NADP+ + H2O <=> 2-Oxoglutarate + Ammonia + NADPH + H+ (R00248, EC 1.4.1.13). Catalysed by glutamate synthase (NADPH) large chain: MC45_17445; glutamate synthase (NADPH) small chain: MC45_17430.
  5-Oxopentanoate <=> Glutarate. 5-Oxopentanoate + NAD+ + H2O <=> Glutarate + NADH + H+ (R02401, EC 1.2.1.20). Catalysed by succinate-semialdehyde dehydrogenase / glutarate-semialdehyde dehydrogenase: MC45_06060.
  Glutaryl-CoA <=> Crotonoyl-CoA. Glutaryl-CoA + Electron-transferring flavoprotein <=> Crotonoyl-CoA + Reduced electron-transferring flavoprotein + CO2 (R02488, EC 1.3.8.6). Catalysed by glutaryl-CoA dehydrogenase: MC45_04085.
  L-Lysine <=> D-Lysine (R00460, EC 5.1.1.10). Catalysed by amino-acid racemase: MC45_07275.
  Delta1-Piperideine-2-carboxylate <=> L-Pipecolate. L-Pipecolate + NADP+ <=> Delta1-Piperideine-2-carboxylate + NADPH + H+ (R02203, EC 1.5.1.21). Catalysed by delta1-piperideine-2-carboxylate reductase: MC45_12620.
  Glycine <=> L-Serine. 5,10-Methylenetetrahydrofolate + Glycine + H2O <=> Tetrahydrofolate + L-Serine (R00945, EC 2.1.2.1). Catalysed by glycine hydroxymethyltransferase: glyA (MC45_12805).
  Hydroxypyruvate <=> D-Glycerate. D-Glycerate + NAD+ <=> Hydroxypyruvate + NADH + H+ (R01388, EC 1.1.1.26). Catalysed by glyoxylate reductase: MC45_06985.
  2-Phospho-D-glycerate <=> Phosphoenolpyruvate. 2-Phospho-D-glycerate <=> Phosphoenolpyruvate + H2O (R00658, EC 4.2.1.11). Catalysed by enolase 1/2/3: eno (MC45_06200).
  trans-Cinnamate <=> cis-3-(3-Carboxyethenyl)-3,5-cyclohexadiene-1,2-diol. trans-Cinnamate + Oxygen + NADH + H+ <=> cis-3-(3-Carboxyethenyl)-3,5-cyclohexadiene-1,2-diol + NAD+ (R06783, EC 1.14.12.19). Catalysed by 3-phenylpropionate/trans-cinnamate dioxygenase ferredoxin reductase component: MC45_14140.
  trans-3-Hydroxycinnamate <=> trans-2,3-Dihydroxycinnamate. trans-3-Hydroxycinnamate + Oxygen + NADH + H+ <=> trans-2,3-Dihydroxycinnamate + H2O + NAD+ (R06787, EC 1.14.13.127). Catalysed by 3-(3-hydroxy-phenyl)propionate hydroxylase: MC45_16555.
  2-(1,2-Epoxy-1,2-dihydrophenyl)acetyl-CoA <=> 2-Oxepin-2(3H)-ylideneacetyl-CoA (R09837, EC 5.3.3.18). Catalysed by 2-(1,2-epoxy-1,2-dihydrophenyl)acetyl-CoA isomerase: MC45_11120.
  3-Oxo-5,6-dehydrosuberyl-CoA <=> 5-Carboxy-2-pentenoyl-CoA. 3-Oxo-5,6-dehydrosuberyl-CoA + CoA <=> 5-Carboxy-2-pentenoyl-CoA + Acetyl-CoA (R09839, EC 2.3.1.223). Catalysed by 2-(1,2-epoxy-1,2-dihydrophenyl)acetyl-CoA isomerase: MC45_11120.
  5-Carboxy-2-pentenoyl-CoA <=> (3S)-3-Hydroxyadipyl-CoA. 5-Carboxy-2-pentenoyl-CoA + H2O <=> (3S)-3-Hydroxyadipyl-CoA (R06942, EC 4.2.1.17). Catalysed by enoyl-CoA hydratase: MC45_09770.
  (3S)-3-Hydroxyadipyl-CoA <=> 3-Oxoadipyl-CoA. (3S)-3-Hydroxyadipyl-CoA + NAD+ <=> 3-Oxoadipyl-CoA + NADH + H+ (R06941, EC 1.1.1.157). Catalysed by 3-hydroxybutyryl-CoA dehydrogenase: MC45_13980.
  3-Oxoadipyl-CoA <=> Succinyl-CoA. Succinyl-CoA + Acetyl-CoA <=> CoA + 3-Oxoadipyl-CoA (R00829, EC 2.3.1.16, 2.3.1.174). Catalysed by acetyl-CoA acyltransferase: MC45_06870, MC45_00695; 3-oxoadipyl-CoA thiolase: MC45_16670.
  Acetate <=> Acetyl phosphate. ATP + Acetate <=> ADP + Acetyl phosphate (R00315, EC 2.7.2.1). Catalysed by acetate kinase: MC45_00095.
  Acetate <=> Acetyl-CoA. ATP + Acetate + CoA <=> AMP + Diphosphate + Acetyl-CoA (R00235, EC 6.2.1.1). Catalysed by acetyl-CoA synthetase: MC45_03135, MC45_04570.
  10-Formyltetrahydrofolate <=> 5,10-Methenyltetrahydrofolate. 5,10-Methenyltetrahydrofolate + H2O <=> 10-Formyltetrahydrofolate + H+ (R01655, EC 3.5.4.9). Catalysed by methylenetetrahydrofolate dehydrogenase (NADP+) / methenyltetrahydrofolate cyclohydrolase: MC45_13780.
  5,10-Methenyltetrahydrofolate <=> 5,10-Methylenetetrahydrofolate. 5,10-Methylenetetrahydrofolate + NADP+ <=> 5,10-Methenyltetrahydrofolate + NADPH (R01220, EC 1.5.1.5). Catalysed by methylenetetrahydrofolate dehydrogenase (NADP+) / methenyltetrahydrofolate cyclohydrolase: MC45_13780.
  5,10-Methylenetetrahydrofolate <=> 5-Methyltetrahydrofolate. 5-Methyltetrahydrofolate + NAD+ <=> 5,10-Methylenetetrahydrofolate + NADH + H+ (R07168, EC 1.5.1.54). Catalysed by methylenetetrahydrofolate reductase (NADH): MC45_11460.
  Maleic acid <=> Fumarate (R01087, EC 5.2.1.1). Catalysed by maleate isomerase: MC45_16570.
  (2R)-3-Sulfolactate <=> 3-Sulfopyruvate. (2R)-3-Sulfolactate + NAD+ <=> 3-Sulfopyruvate + NADH + H+ (R07136, EC 1.1.1.37). Catalysed by malate dehydrogenase: MC45_03530.
  L-Aspartate <=> 4-Phospho-L-aspartate. ATP + L-Aspartate <=> ADP + 4-Phospho-L-aspartate (R00480, EC 2.7.2.4). Catalysed by aspartate kinase: MC45_15450.
  4-Phospho-L-aspartate <=> L-Aspartate 4-semialdehyde. L-Aspartate 4-semialdehyde + Orthophosphate + NADP+ <=> 4-Phospho-L-aspartate + NADPH + H+ (R02291, EC 1.2.1.11). Catalysed by aspartate-semialdehyde dehydrogenase: MC45_04775.
  2-Hydroxycyclohexane-1-carbonyl-CoA <=> 2-Oxocyclohexane-1-carbonyl-CoA. 2-Hydroxycyclohexane-1-carbonyl-CoA + NAD+ <=> 2-Oxocyclohexane-1-carbonyl-CoA + NADH + H+ (R05582, EC 1.1.1.-). Catalysed by 2-hydroxycyclohexanecarboxyl-CoA dehydrogenase: MC45_16535.
  3-Oxopropanoate <=> Acetyl-CoA. 3-Oxopropanoate + CoA + NAD+ <=> Acetyl-CoA + CO2 + NADH + H+ (R00705, EC 1.2.1.18, 1.2.1.27). Catalysed by malonate-semialdehyde dehydrogenase (acetylating) / methylmalonate-semialdehyde dehydrogenase: MC45_12850.
  3-Oxopropanoate <=> Acetyl-CoA. 3-Oxopropanoate + CoA + NADP+ <=> Acetyl-CoA + CO2 + NADPH + H+ (R00706, EC 1.2.1.18). Catalysed by malonate-semialdehyde dehydrogenase (acetylating) / methylmalonate-semialdehyde dehydrogenase: MC45_12850.
  Oxaloacetate <=> Phosphoenolpyruvate. ATP + Oxaloacetate <=> ADP + Phosphoenolpyruvate + CO2 (R00341, EC 4.1.1.49). Catalysed by phosphoenolpyruvate carboxykinase (ATP): MC45_02900.
  Glycolate <=> Glyoxylate. Glycolate + NAD+ <=> Glyoxylate + NADH + H+ (R00717, EC 1.1.1.26). Catalysed by glyoxylate reductase: MC45_06985.
  Fumarate + Acetoacetate <=> 4-Fumarylacetoacetate. Acetoacetate + Fumarate <=> 4-Fumarylacetoacetate + H2O (R01364, EC 3.7.1.2). Catalysed by fumarylacetoacetate (FAA) hydrolase: MC45_11235.
  (S)-Malate <=> Glyoxylate. (S)-Malate + CoA <=> Acetyl-CoA + H2O + Glyoxylate (R00472, EC 2.3.3.9). Catalysed by malate synthase: MC45_00635.
  Pyruvate <=> Phosphoenolpyruvate. ATP + Pyruvate <=> ADP + Phosphoenolpyruvate (R00200, EC 2.7.1.40). Catalysed by pyruvate kinase: MC45_13810.
  Pyruvate <=> Acetyl-CoA. Pyruvate + CoA + NAD+ <=> Acetyl-CoA + CO2 + NADH + H+ (R00209, EC 1.2.1.104). Catalysed by pyruvate dehydrogenase E1 component subunit alpha: MC45_00710; pyruvate dehydrogenase E1 component subunit beta: MC45_00715; dihydrolipoyl dehydrogenase: MC45_03500, MC45_09370; pyruvate dehydrogenase E2 component (dihydrolipoyllysine-residue acetyltransferase): MC45_09385.
  Succinate semialdehyde <=> Succinate. Succinate semialdehyde + NAD+ + H2O <=> Succinate + NADH + H+ (R00713, EC 1.2.1.16). Catalysed by succinate-semialdehyde dehydrogenase / glutarate-semialdehyde dehydrogenase: MC45_06060.
  Succinate semialdehyde <=> Succinate. Succinate semialdehyde + NADP+ + H2O <=> Succinate + NADPH + H+ (R00714, EC 1.2.1.16, 1.2.1.79). Catalysed by succinate-semialdehyde dehydrogenase / glutarate-semialdehyde dehydrogenase: MC45_06060.
  (S)-3-Hydroxybutanoyl-CoA <=> Acetoacetyl-CoA. (S)-3-Hydroxybutanoyl-CoA + NADP+ <=> Acetoacetyl-CoA + NADPH + H+ (R01976, EC 1.1.1.157). Catalysed by 3-hydroxybutyryl-CoA dehydrogenase: MC45_13980.
  Adipyl-CoA <=> 5-Carboxy-2-pentenoyl-CoA. Adipyl-CoA + FAD <=> 5-Carboxy-2-pentenoyl-CoA + FADH2 (R06943, EC 1.3.99.-). Catalysed by acyl-CoA dehydrogenase: MC45_10875.
  L-Glutamate <=> L-Glutamine. 2 L-Glutamate + NADP+ <=> L-Glutamine + 2-Oxoglutarate + NADPH + H+ (R00114, EC 1.4.1.13). Catalysed by glutamate synthase (NADPH) large chain: MC45_17445; glutamate synthase (NADPH) small chain: MC45_17430.
  L-Glutamate <=> 2-Oxoglutarate. L-Glutamate + NAD+ + H2O <=> 2-Oxoglutarate + Ammonia + NADH + H+ (R00243, EC 1.4.1.2). Catalysed by glutamate dehydrogenase: MC45_08955.
  2-Oxoglutarate <=> Succinyl-CoA. 2-Oxoglutarate + CoA + NAD+ <=> Succinyl-CoA + CO2 + NADH + H+ (R08549, EC 1.2.1.105). Catalysed by 2-oxoglutarate dehydrogenase E1 component: sucA (MC45_03515); dihydrolipoyl dehydrogenase: MC45_03500, MC45_09370.
  L-Glutamate <=> L-Glutamyl-tRNA(Glu). tRNA(Glu) + L-Glutamate + ATP <=> L-Glutamyl-tRNA(Glu) + Diphosphate + AMP (R05578, EC 6.1.1.17). Catalysed by glutamyl-tRNA synthetase: MC45_04905, MC45_13580.
  5-Aminolevulinate <=> Porphobilinogen. 2 5-Aminolevulinate <=> Porphobilinogen + 2 H2O (R00036, EC 4.2.1.24). Catalysed by porphobilinogen synthase: MC45_02355.
  Porphobilinogen <=> Hydroxymethylbilane. 4 Porphobilinogen + H2O <=> Hydroxymethylbilane + 4 Ammonia (R00084, EC 2.5.1.61). Catalysed by hydroxymethylbilane synthase: MC45_14110.
  Hydroxymethylbilane <=> Uroporphyrinogen III. Hydroxymethylbilane <=> Uroporphyrinogen III + H2O (R03165, EC 4.2.1.75). Catalysed by uroporphyrinogen-III synthase: MC45_14115.
  Uroporphyrinogen III <=> Precorrin 2. 2 S-Adenosyl-L-methionine + Uroporphyrinogen III <=> 2 S-Adenosyl-L-homocysteine + Precorrin 2 (R03194, EC 2.1.1.107). Catalysed by uroporphyrin-III C-methyltransferase / precorrin-2 dehydrogenase / sirohydrochlorin ferrochelatase: MC45_13320; uroporphyrin-III C-methyltransferase: MC45_16150.
  Precorrin 2 <=> Sirohydrochlorin. Precorrin 2 + NAD+ <=> Sirohydrochlorin + NADH + H+ (R03947, EC 1.3.1.76). Catalysed by uroporphyrin-III C-methyltransferase / precorrin-2 dehydrogenase / sirohydrochlorin ferrochelatase: MC45_13320.

This pathway is Microbial metabolism in diverse environments - Sphingomonas taxi.
KEGG pathway stax01120
Class: Pathway map
